SRR9220104.asm1 (Gibbons-Lab/2021_microbiome_course_data): genome-scale metabolic model of an organism or community that the file does not name
File SRR9220104.asm1.xml.gz in the GitHub repository Gibbons-Lab/2021_microbiome_course_data.
Description: This model was built with CarveMe version 1.5.1

The model has 4085 reactions, 2253 metabolites and 1614 genes. Metabolites by compartment: cytosol 1309, periplasm 479, extracellular space 465.
The model file names no subsystems; reactions are grouped by the subsystem or pathway that their identifiers have in BiGG, VMH, KEGG or MetaCyc, so a group may be only a fragment of its pathway.

Subsystems (reactions, genes):
- Exchange and demand reactions: 460, 0
- Transport, Inner Membrane: 410, 335
- Transport, Outer Membrane Porin: 287, 13
- Transport: 232, 252
- Alternate Carbon Metabolism: 212, 259
- Cofactor and Prosthetic Group Biosynthesis: 166, 187
- Glycerophospholipid metabolism: 162, 29
- Nucleotide Salvage Pathway: 151, 128
- Fatty Acid Metabolism: 141, 18
- Inorganic Ion Transport and Metabolism: 110, 110
- PHAs Metabolism: 96, 4
- Transport, Outer Membrane: 92, 26
- Transport, extracellular: 65, 76
- Oxidative Phosphorylation: 60, 119
- Arginine and proline metabolism: 58, 55
- Membrane Lipid Metabolism: 57, 25
- Reactions with no subsystem: 56, 50
- Cell Envelope Biosynthesis: 53, 40
- Nucleotide Metabolism: 48, 20
- Amino Acid Metabolism: 45, 20
- Murein Recycling: 38, 46
- Glycolysis / Gluconeogenesis: 32, 60
- Methionine Metabolism: 32, 29
- Purine and Pyrimidine Biosynthesis: 31, 35
- Nitrogen metabolism: 29, 36
- Tyrosine, Tryptophan, and Phenylalanine Metabolism: 25, 37
- Valine, leucine, and isoleucine metabolism: 24, 32
- Transport, ABC system: 23, 27
- Cofactor and Prosthetic Group Metabolism: 23, 28
- Alternate Carbon and Nitrogen source, Amines and Polyamines Metabolism: 21, 13
- Cysteine Metabolism: 20, 38
- Pyruvate metabolism: 20, 43
- Amino acids and related molecules: 20, 20
- Citric Acid Cycle: 19, 42
- Transport, solvent extrusion: 19, 11
- Carbohydrates and related molecules: 18, 16
- Threonine and Lysine Metabolism: 18, 31
- Glycine and Serine Metabolism: 17, 30
- Butanoate metabolism: 17, 24
- Folate Metabolism: 17, 23
- Histidine metabolism: 15, 14
- Pentose phosphate pathway: 15, 26
- Murein Biosynthesis: 15, 19
- Alternate Carbon and Nitrogen source, Dipeptide Metabolism: 14, 2
- Starch and sucrose metabolism: 14, 15
- ATP-driven transport: 13, 17
- Valine, leucine and isoleucine degradation: 12, 19
- 4 hydroxyphenylacetate catabolism: 11, 9
- Energy Production and Conversion: 11, 9
- Purine metabolism: 11, 10
- Alanine and Aspartate Metabolism: 11, 20
- Lysine metabolism: 11, 11
- Iron uptake and metabolism: 11, 9
- Xenobiotic tolerance: 11, 4
- Carbohydrate Metabolism: 10, 8
- Lipids: 10, 12
- Alternate Carbon and Nitrogen source, D Amino acids Metabolism: 9, 2
- Aromatic Compounds Degradation, Toluene Pathway: 9, 1
- Fructose and mannose metabolism: 9, 14
- Glycine, serine and threonine metabolism: 9, 14
- Pyrimidine metabolism: 9, 8
- Glutamate metabolism: 9, 21
- Central Metabolism: 8, 12
- Aromatic Compounds Degradation, B Ketoadipate pathway: 8, 9
- Methylglyoxal Metabolism: 8, 18
- Fatty Acid Degradation: 8, 10
- Vitamins and Cofactor Biosynthesis: 8, 6
- Lipid Metabolism: 8, 7
- Phenylalanine, tyrosine and tryptophan biosynthesis: 8, 8
- Aromatic Compound degradation: 8, 8
- Secondary transporters: 8, 10
- Phosphate and sulfur: 8, 3
- Anaplerotic Reactions: 8, 11
- Metabolite Repair: 8, 2
- Alternate Carbon, Levulinate Metabolism: 7, 2
- Lysine biosynthesis: 7, 5
- Nucleotides: 7, 7
- Energy Metabolism: 7, 15
- Fatty acid activation: 7, 7
- Glyoxylate Metabolism: 6, 11
- Aromatic Compounds Degradation, Nicotinic acid pathway: 6, 2
- Heavy Metal Tolerance: 6, 3
- Terpenoid backbone biosynthesis: 6, 4
- NAD Metabolism: 6, 7
- Polyprenyl Metabolism: 6, 4
- Aromatic Acid Breakdown: 5, 10
- Nucleotides and nucleic acids: 5, 5
- Propanoate metabolism: 5, 4
- Redox Metabolism: 5, 9
- Tryptophan metabolism: 5, 10
- Sulfur metabolism: 5, 5
- Alternate Carbon and Nitrogen source, Nucleotide Metabolism: 5, 2
- PEP-dependent transporter: 5, 15
- Membrane bioenergetics: 5, 16
- Glyoxylate and dicarboxylate metabolism: 5, 12
- Folate biosynthesis: 5, 5
- Pyrimidine catabolism: 5, 3
- Tyrosine metabolism: 5, 3
- Glycolysis: 4, 3
- Selenoamino acid metabolism: 4, 6
- Transport of unknown mechanism: 4, 1
- TCA cycle: 4, 7
- Galactose metabolism: 4, 3
- Sterol Biosynthesis: 4, 1
- Fatty acid synthesis: 4, 8
- Xylan Metabolism: 4, 1
- Phenylalanine metabolism: 4, 9
- Riboflavin metabolism: 3, 8
- Phosphonate and phosphinate metabolism: 3, 1
- Purine metabolism (De novo): 3, 4
- Glycerolipid metabolism: 3, 11
- Vitamin B12 and protoheme metabolism: 3, 2
- Other Amino Acid Metabolism: 3, 4
- Nicotinate and nicotinamide metabolism: 3, 2
- Cell Envelope Biosynthesis, Cellulose Metabolism: 3, 5
- Lysine degradation: 3, 4
- One carbon pool by folate: 3, 5
- Oxidoreduction of electron transfer metabolites: 3, 5
- Alternate Carbon source: 3, 5
- Glutathione metabolism: 3, 4
- Respiratory chain: 3, 11
- Inorganic polyphosphates metabolism: 3, 2
- Channel-type facilitator: 3, 10
- Cell Wall/Membrane/Envelope Metabolism: 3, 3
- Inositol phosphate metabolism: 3, 3
- Alternate Carbon: 2, 2
- Pantothenate and CoA biosynthesis: 2, 2
- Ubiquinone and other terpenoid-quinone biosynthesis: 2, 2
- Benzoate degradation: 2, 2
- penicillin breakdown: 2, 4
- Thiamine metabolism: 2, 2
- Coenzymes and prosthetic groups: 2, 2
- Stickland Reaction: 2, 2
- beta-Alanine metabolism: 2, 2
- Alternate Carbon and Nitrogen source, Ectoine Metabolism: 2, 2
- ROS Detoxification: 2, 4
- Glycerolipid Synthesis: 2, 2
- Sulfite metabolism: 2, 4
- Aromatic Compounds Degradation, Phenylacetyl CoA Catabolom: 2, 1
- Phenylacetyl-CoA pathway: 2, 5
- Putative Transporters: 2, 2
- Glucan Metabolism: 2, 1
- Mannitol Metabolism: 2, 1
- Nitrite metabolism: 2, 2
- Biomass and maintenance functions: 2, 2
- Gluconeogenesis: 2, 4
- Vitamin B6 metabolism: 2, 3
- Aminosugar metabolism: 2, 3
- Alanine, aspartate and glutamate metabolism: 1, 2
- Urea cycle and metabolism of amino groups: 1, 2
- Cofactor and Prosthetic Group Biosynthesis, Thiamine Metabolism: 1, 0
- PHB byosynthesis: 1, 1
- Aminosugars metabolism: 1, 1
- Amino acid metabolism: Valine, Leucine and Isoleucine biosynthesis: 1, 3
- Alternate Carbon, Butanediol Metabolism: 1, 2
- Vitamins & Cofactor Biosynthesis: 1, 0
- IMP Biosynthesis: 1, 2
- Ubiquinone Biosynthesis: 1, 1
- Cofactor and Prosthetic Group Biosynthesis, Pantothenate and CoA Biosynthesis: 1, 1
- Urea cycle/amino group metabolism: 1, 1
- ARG transport: 1, 1
- Carbon metabolism: 1, 2
- UTP/CTP de novo Synthesis: 1, 1
- Methionine Salvage: 1, 0
- Methane metabolism: 1, 10
- Photosynthesis: 1, 2
- Cholesterol metabolism: 1, 3
- Calvin cycle/Pentose phosphate pathway: 1, 1
- Hydrogen production: 1, 2
- Teichoic acid biosynthesis: 1, 1
- Citrate cycle (TCA cycle): 1, 1
- Fatty acid elongation: 1, 7
- Laminarine Metabolism: 1, 1
- Membrane Metabolism: 1, 2
- Cofactor and Prosthetic Group Biosynthesis, Terpenoid backbone biosynthesis: 1, 1
- 1 2 Propanediol Catabolism: 1, 2
- Inositol Metabolism: 1, 1
- Cofactor biosynthesis: Folate biosynthesis: 1, 1
- Other: 1, 0
- NO3 transport: 1, 2
- Porphyrin and chlorophyll metabolism: 1, 1
- Pyruvate metabolism/TCA Reactions: 1, 1
- Glyoxylate Biosynthesis: 1, 0
- Aromatic Compounds Degradation, Homogentisate pathway: 1, 0
- Phosphonate and phosphate metabolism: 1, 2
- CoA Biosynthesis: 1, 1
- Translation: 1, 2
- Raffinose Metabolism: 1, 1
- superoxide radicals degradation: 1, 1
- FUM transport: 1, 1
- Sulfur Cysteine and methionine metabolism: 1, 1
- UREA CYCLE: 1, 1

Biomass reaction Biomass reaction: 0.000223 10-Formyltetrahydrofolate + 0.513689 L-Alanine + 0.000223 S-Adenosyl-L-methionine + 0.295792 L-Arginine + 0.241055 L-Asparagine + 0.241055 L-Aspartate + 54.1248 ATP + 0.005205 Calcium + 0.005205 Chloride + 0.000576 Coenzyme A + 0.0001 Co2+ + 0.133508 CTP + 0.000709 Copper + 0.09158 L-Cysteine + 0.026166 DATP + 0.027017 DCTP + 0.027017 DGTP + 0.026166 DTTP + 0.000223 Flavin adenine dinucleotide oxidized + 0.006715 Fe2+ + 0.007808 Iron (Fe3+) + 0.26316 L-Glutamine + 0.26316 L-Glutamate + 0.612638 Glycine + 0.215096 GTP + 48.6015 H2O + 0.094738 L-Histidine + 0.290529 L-Isoleucine + 0.195193 Potassium + 0.450531 L-Leucine + 0.343161 L-Lysine + 0.153686 L-Methionine + 0.008675 Magnesium + 0.000223 5,10-Methylenetetrahydrofolate + 0.000691 Manganese + 0.0001 Menaquinol 8 + 0.001831 Nicotinamide adenine dinucleotide + 0.000447 Nicotinamide adenine dinucleotide phosphate + 0.185265 L-Phenylalanine + 0.221055 L-Proline + 0.000223 Pyridoxal 5'-phosphate + 0.000223 Riboflavin C17H20N4O6 + 0.215792 L-Serine + 0.004338 Sulfate + 0.000223 5,6,7,8-Tetrahydrofolate + 0.000223 Thiamine diphosphate + 0.253687 L-Threonine + 0.056843 L-Tryptophan + 0.137896 L-Tyrosine + 0.1 Undecaprenyl-diphospho-N-acetylmuramoyl-(N-acetylglucosamine)-L-ala-D-glu-meso-2,6-diaminopimeloyl-D-ala-D-ala + 0.144104 UTP + 0.423162 L-Valine + 0.000341 Zinc => 53.95 ADP + 53.95 H+ + 53.9457 Phosphate + 0.773903 Diphosphate